One subsystem of EMBL GEMs Clostridium phoceensis GD3, a genome-scale metabolic model of Clostridium phoceensis GD3: 5 reactions and 1 gene.
The model file names no subsystems; reactions are grouped by the subsystem or pathway that their identifiers have in BiGG, VMH, KEGG or MetaCyc, so a group may be only a fragment of its pathway.

reaction | equation | compartment | EC | gene rule | PMID
3 4 dihydroxyphenylacetate 2 3 dioxygenase | O2 + 3-4-Dihydroxyphenylacetate → H+ + 2-Hydroxy-5-carboxymethylmuconate-Semialdehyde | cytosol | 1.13.11.15 | - | -
4 carboxy 2 hydroxymuconate 6 semialdehyde dehydrogenase | H2O + Nicotinamide adenine dinucleotide + 2-Hydroxy-5-carboxymethylmuconate-Semialdehyde → 2 H+ + Nicotinamide adenine dinucleotide - reduced + 5-Carboxymethyl-2-hydroxymuconate | cytosol | 1.2.1.60 | - | -
5 carboxy 2 oxohept 3 enedioate decarboxylation | H+ + 5-Carboxy-2-oxohept-3-enedioate → CO2 + 2-Hydroxyhepta-2-4-dienedioate | cytosol | - | WP_050622732.1 | -
2hh24dd hydratase | H2O + 2-Hydroxyhepta-2-4-dienedioate → 4-Hydroxy-2-ketopimelate | cytosol | - | - | -
4h2kpi Lyase | 4-Hydroxy-2-ketopimelate → Pyruvate + Succinic semialdehyde | cytosol | 4.1.2.52 | - | -

Subsystem: 4 hydroxyphenylacetate catabolism